RA5 (SystemsBioinformatics/pub-data): Lysine biosynthesis
Organism: Pseudomonas putida KT2440
10 reactions and 26 genes.

- NAD+ + Homoisocitrate <-> NADH + CO2 + H+ + 2-Oxoadipate in the system. (1R,2S)-1-hydroxybutane-1,2,4-tricarboxylate:NAD+ oxidoreductase (decarboxylating); (EC 1.1.1.87, 1.1.1.286), encoded by PP_4011.
- 2-Oxoglutarate + L-2-Aminoadipate <-> L-Glutamate + 2-Oxoadipate in the system. L-2-aminoadipate:2-oxoglutarate aminotransferase (EC 2.6.1.39), encoded by PP_5275 or PP_4197 or PP_2948 or PP_1109 or PP_3544 or PP_2542 or PP_5342 or PP_2642 or PP_3750 or PP_0486 or PP_4429.
- 2-Oxoglutarate + N-Succinyl-LL-2,6-diaminoheptanedioate <-> L-Glutamate + N-Succinyl-2-L-amino-6-oxoheptanedioate in the system. N-Succinyl-L-2,6-diaminoheptanedioate:2-oxoglutarate amino-transferase (EC 2.6.1.17), encoded by PP_1588 or PP_3786 or PP_0372.
- 2-Oxoglutarate + LL-2,6-Diaminoheptanedioate <-> H2O + L-Glutamate + 2,3,4,5-Tetrahydrodipicolinate in the system. LL-2,6-diaminoheptanedioate:2-oxoglutarate aminotransferase (EC 2.6.1.83), encoded by PP_0817 or PP_3786.
- H2O + Succinyl-CoA + 2,3,4,5-Tetrahydrodipicolinate <-> CoA + N-Succinyl-2-L-amino-6-oxoheptanedioate in the system. Succinyl-CoA:2,3,4,5-tetrahydropyridine-2,6-dicarboxylate N-succinyltransferase (EC 2.3.1.117), encoded by PP_1530.
- H2O + N-Succinyl-LL-2,6-diaminoheptanedioate <-> Succinate + LL-2,6-Diaminoheptanedioate in the system. N-Succinyl-LL-2,6-diaminoheptanedioate amidohydrolase (EC 3.5.1.18), encoded by PP_1525 or PP_0203.
- LL-2,6-Diaminoheptanedioate <-> meso-2,6-Diaminoheptanedioate in the system. LL-2,6-Diaminoheptanedioate 2-epimerase (EC 5.1.1.7), encoded by PP_5228 or PP_3790.
- meso-2,6-Diaminoheptanedioate <-> CO2 + L-Lysine in the system. meso-2,6-diaminoheptanedioate carboxy-lyase (L-lysine-forming) (EC 4.1.1.20), encoded by PP_0864 or PP_5227 or PP_2077.
- ATP + meso-2,6-Diaminoheptanedioate + UDP-N-acetylmuramoyl-L-alanyl-D-glutamate -> ADP + Orthophosphate + UDP-N-acetylmuramoyl-L-alanyl-gamma-D-glutamyl-meso-2,6-diaminopimelate in the system. UDP-N-acetylmuramoyl-L-alanyl-D-glutamate:(L)-meso-2,6-diaminoheptanedioate gamma-ligase (ADP-forming); (EC 6.3.2.13), encoded by PP_1332 or PP_1333.
- ATP + D-Alanyl-D-alanine + UDP-N-acetylmuramoyl-L-alanyl-gamma-D-glutamyl-meso-2,6-diaminopimelate -> ADP + Orthophosphate + UDP-N-acetylmuramoyl-L-alanyl-D-glutamyl-6-carboxy-L-lysyl-D-alanyl-D-alanine in the system. UDP-N-acetylmuramoyl-L-alanyl-D-glutamyl-meso-2,6-diaminoheptanedioate:D-alanyl-D-alanine ligase(ADP-forming) (EC 6.3.2.10), encoded by PP_1332 or PP_1333.

Genes: PP_0864, PP_5227, PP_2077, PP_4011, PP_5275, PP_4197, PP_2948, PP_1109, PP_3544, PP_2542, PP_5342, PP_2642, PP_3750, PP_0486, PP_4429, PP_1525, PP_0203, PP_5228, PP_3790, PP_1332, PP_1333, PP_1530, PP_1588, PP_3786, PP_0372, PP_0817